One subsystem of Gut microbiome atlas model msp_0610, a genome-scale metabolic model of Fusobacterium nucleatum subsp. animalis (metagenomic species pangenome msp_0610): 24 reactions.
The model file names no subsystems; reactions are grouped by the subsystem or pathway that their identifiers have in BiGG, VMH, KEGG or MetaCyc, so a group may be only a fragment of its pathway.

reaction | equation | compartment | EC | gene rule | PMID
Cytidine-5'-monophosphate phosphoribo(deoxyribo)hydrolase | H2O + CMP ⇌ ribose-5-phosphate + Cytosine | cytosol | 3.2.2.10 | - | -
Cytidine-5'-monophosphate phosphohydrolase | H2O + CMP → Phosphate + H+ + Cytidine | cytosol | 3.1.3.5, 3.1.3.5 | - | -
ATP:CMP phosphotransferase | ATP + CMP ⇌ ADP + CDP | cytosol | 2.7.4.14 | - | -
UTP:ammonia ligase(ADP-forming) | ATP + NH3 + UTP ⇌ ADP + Phosphate + CTP + 2 H+ | cytosol | 6.3.4.2 | - | -
UTP:ammonia ligase(ADP-forming) | H2O + ATP + L-Glutamine + UTP → ADP + Phosphate + L-Glutamate + CTP + 2 H+ | cytosol | 6.3.4.2 | - | -
Carbon-dioxide:L-glutamine amido-ligase (ADP-forming, | H2O + 2 ATP + L-Glutamine + H2CO3 → 2 ADP + Phosphate + L-Glutamate + H+ + Carbamoylphosphate | cytosol | 6.3.5.5 | - | -
Carbamoyl-phosphate:L-aspartate carbamoyltransferase | L-Aspartate + Carbamoylphosphate → Phosphate + 2 H+ + N-Carbamoyl-L-aspartate | cytosol | 2.1.3.2 | - | -
(S)-Dihydroorotate amidohydrolase | H2O + S-Dihydroorotate ⇌ H+ + N-Carbamoyl-L-aspartate | cytosol | 3.5.2.3 | - | -
(S)-Dihydroorotate:(acceptor) oxidoreductase | NADH + H+ + Orotate → NAD + S-Dihydroorotate | cytosol | 1.3.1.14, 1.3.99.11, 1.3.3.2 | - | -
Orotidine-5'-phosphate:pyrophosphate phosphoribosyltransferase | PRPP + Orotate → PPi + Orotidylic acid | cytosol | 2.4.2.10 | - | -
Orotidine-5'-phosphate carboxy-lyase | H+ + Orotidylic acid ⇌ CO2 + UMP | cytosol | 4.1.1.23 | - | -
ATP:nucleoside-phosphate phosphotransferase | ATP + UMP ⇌ ADP + UDP | cytosol | 2.7.4.4, 2.7.4.14, 2.7.4.22, 2.7.4.- | - | -
Uridine 5'-monophosphate phosphohydrolase | H2O + UMP → Phosphate + H+ + Uridine | cytosol | 3.1.3.5, 3.1.3.5 | - | -
Uridine:orthophosphate ribosyltransferase | Phosphate + H+ + Uridine ⇌ Uracil + Ribose 1-phosphate | cytosol | 2.4.2.2, 2.4.2.3 | - | -
UMP:pyrophosphate phosphoribosyltransferase | Uracil + PRPP → PPi + UMP | cytosol | 2.4.2.9 | - | -
deoxyuridine:orthophosphate 2-deoxy-D-ribosyltransferase | Phosphate + H+ + Deoxyuridine ⇌ Uracil + deoxyribose-1-phosphate | cytosol | 2.4.2.1, 2.4.2.4, 2.4.2.23, 2.4.2.2 | - | -
ATP:dTMP phosphotransferase | ATP + dTMP ⇌ ADP + dTDP | cytosol | 2.7.4.12, 2.7.4.9 | - | -
Ribonucleotide reductase: UTP | UTP + trdrd → H2O + dUTP + trdox | cytosol | 1.17.4.2 | - | -
dUTP nucleotidohydrolase | H2O + dUTP → PPi + dUMP | cytosol | 3.6.1.19, 3.6.1.23 | - | -
ATP:dTMP phosphotransferase | ATP + dUMP ⇌ ADP + dUDP | cytosol | 2.7.4.4, 2.7.4.9 | - | -
5'-nucleotidase (dUMP) | H2O + dUMP → Phosphate + H+ + Deoxyuridine | cytosol | 3.1.3.5, 3.1.3.5 | - | -
ATP:deoxyuridine 5'-phosphotransferase | ATP + Deoxyuridine → ADP + dUMP | cytosol | 2.7.1.21 | - | -
TRDR | NADP + trdrd → NADPH + H+ + trdox | cytosol | 1.6.4.5, 1.8.1.9 | - | -
2'-Deoxyuridine 5'-diphosphate:oxidized-thioredoxin | UDP + trdrd → H2O + dUDP + trdox | cytosol | 1.17.4.1 | - | -

Subsystem: Pyrimidine metabolism